Zeatin biosynthesis in Acidovorax sp. KKS102
Subsystem of Path2Models BMID000000142105, a genome-scale metabolic model of Acidovorax sp. KKS102. It holds 1 reaction and 1 gene.
The model assigns no subsystems; reactions are grouped by the KEGG pathway of their KEGG reaction, so a group may be only a fragment of its pathway. Arrows are two-way because the pipeline did not curate directions.

1. delta2-isopentenyl-diphosphate:tRNA isopentenyltransferase (MNXR59223_i), EC 2.5.1.75, 2.5.1.8
   Dimethylallyl diphosphate + polynucleotide ⇌ diphosphate(3-) + tRNA containing 6-isopentenyladenosine  (intracellular)
   Genes: C380_07780